Vanee2010 - Genome-scale metabolic model of Cryptosporidium hominis (iNV213) (maureencarey/paradigm): tRNA charging
Organism: an organism or community that the file does not name
20 reactions.
The model file names no subsystems; reactions are grouped by the subsystem or pathway that their identifiers have in BiGG, VMH, KEGG or MetaCyc, so a group may be only a fragment of its pathway.

- ala-L + atp + trnaala → alatrna + amp + ppi in the cytoplasm. Alanyl-tRNA synthetase (EC 6.1.1.7), no gene assigned.
- arg-L + atp + trnaarg → amp + argtrna + ppi in the cytoplasm. Arginyl-tRNA synthetase (EC 6.1.1.19), no gene assigned.
- asn-L + atp + trnaasn → amp + asntrna + ppi in the cytoplasm. Asparaginyl-tRNA synthetase (EC 6.1.1.22), no gene assigned.
- asp-L + atp + trnaasp → amp + asptrna + ppi in the cytoplasm. Aspartyl-tRNA synthetase (EC 6.1.1.12, 6.1.1.23), no gene assigned.
- atp + cys-L + trnacys → amp + cystrna + ppi in the cytoplasm. Cysteinyl-tRNA synthetase (EC 6.1.1.15, 6.1.1.16), no gene assigned.
- atp + gln-L + trnagln → amp + glntrna + ppi in the cytoplasm. Glutaminyl-tRNA synthetase (EC 6.1.1.18), no gene assigned.
- atp + gly + trnagly → amp + glytrna + ppi in the cytoplasm. Glycyl-tRNA synthetase (EC 6.1.1.14), no gene assigned.
- atp + his-L + trnahis → amp + histrna + ppi in the cytoplasm. Histidyl-tRNA synthetase (EC 6.1.1.21), no gene assigned.
- atp + ile-L + trnaile → amp + iletrna + ppi in the cytoplasm. Isoleucyl-tRNA synthetase (EC 6.1.1.5), no gene assigned.
- atp + leu-L + trnaleu → amp + leutrna + ppi in the cytoplasm. Leucyl-tRNA synthetase (EC 6.1.1.4), no gene assigned.
- atp + lys-L + trnalys → amp + lystrna + ppi in the cytoplasm. Lysyl-tRNA synthetase (EC 6.1.1.6), no gene assigned.
- atp + met-L + trnamet → amp + mettrna + ppi in the cytoplasm. Methionyl-tRNA synthetase (EC 6.1.1.10), no gene assigned.
- atp + phe-L + trnaphe → amp + phetrna + ppi in the cytoplasm. Phenylalanyl-tRNA synthetase (EC 6.1.1.20), no gene assigned.
- atp + pro-L + trnapro → amp + ppi + protrna in the cytoplasm. Prolyl-tRNA synthetase (EC 6.1.1.15), no gene assigned.
- atp + ser-L + trnaser → amp + ppi + sertrna in the cytoplasm. Seryl-tRNA synthetase (EC 6.1.1.11), no gene assigned.
- atp + thr-L + trnathr → amp + ppi + thrtrna in the cytoplasm. Threonyl-tRNA synthetase (EC 6.1.1.3), no gene assigned.
- atp + trnatrp + trp-L → amp + ppi + trptrna in the cytoplasm. Tryptophanyl-tRNA synthetase (EC 6.1.1.2), no gene assigned.
- atp + trnatrp + trp-L → amp + ppi + trptrna in the mitochondria. Tryptophanyl tRNA synthetase  mitochondrial (EC 6.1.1.2), no gene assigned.
- atp + trnatyr + tyr-L → amp + ppi + tyrtrna in the cytoplasm. Tyrosyl-tRNA synthetase (EC 6.1.1.1), no gene assigned.
- atp + trnaval + val-L → amp + ppi + valtrna in the cytoplasm. Valyl-tRNA synthetase (EC 6.1.1.9), no gene assigned.